Glycolysis / Gluconeogenesis in Ligilactobacillus ruminis
Subsystem of Lactobacillus ruminis strain PEL66 (Tjmoutinho/Lactobacillus), a genome-scale metabolic model of Ligilactobacillus ruminis. It holds 19 reactions and 25 genes.
The model file names no subsystems; reactions are grouped by the subsystem or pathway that their identifiers have in BiGG, VMH, KEGG or MetaCyc, so a group may be only a fragment of its pathway.

reaction | equation | compartment | EC | gene rule | PMID
rxn00247_c: ATP:oxaloacetate carboxy-lyase (transphosphorylating;phosphoenolpyruvate-forming) | ATP + Oxaloacetate → ADP + CO2 + Phosphoenolpyruvate | cytosol | 4.1.1.49 | 1623_._16_._peg_._1968 | -
rxn00519_c: ITP:oxaloacetate carboxy-lyase (adding ITP; phosphoenolpyruvate-forming) | Oxaloacetate + ITP ⇌ CO2 + Phosphoenolpyruvate + IDP | cytosol | 4.1.1.32 | 1623_._16_._peg_._806 | -
rxn00148_c: ATP:pyruvate 2-O-phosphotransferase | ATP + Pyruvate ⇌ ADP + Phosphoenolpyruvate + H+ | cytosol | 2.7.1.40 | 1623_._16_._peg_._1000 | -
rxn00459_c: 2-phospho-D-glycerate hydro-lyase (phosphoenolpyruvate-forming) | 2-Phospho-D-glycerate ⇌ H2O + Phosphoenolpyruvate | cytosol | 4.2.1.11 | 1623_._16_._peg_._176 | -
rxn03482_c: Salicin 6-phosphate glucohydrolase | H2O + Salicin-6P → beta-D-Glucose 6-phosphate + Saligenin | cytosol | 3.2.1.86 | (1623_._16_._peg_._903 or 1623_._16_._peg_._909 or 1623_._16_._peg_._955) or (1623_._16_._peg_._903 or 1623_._16_._peg_._909 or 1623_._16_._peg_._955) | -
rxn02380_c: beta-D-Glucose 6-phosphate ketol-isomerase | beta-D-Glucose 6-phosphate ⇌ D-fructose-6-phosphate | cytosol | 5.3.1.9 | 1623_._16_._peg_._646 | -
rxn01169_c: ATP:beta-D-glucose 6-phosphotransferase | ATP + beta-D-Glucose ⇌ ADP + H+ + beta-D-Glucose 6-phosphate | cytosol | 2.7.1.1, 2.7.1.2 | 1623_._16_._peg_._793 | -
rxn01977_c: alpha-D-Glucose 6-phosphate ketol-isomerase | D-glucose-6-phosphate ⇌ beta-D-Glucose 6-phosphate | cytosol | 5.1.3.15, 5.3.1.9 | 1623_._16_._peg_._646 | -
rxn00781_c: D-Glyceraldehyde-3-phosphate:NAD+ oxidoreductase(phosphorylating) | NAD + Phosphate + Glyceraldehyde3-phosphate ⇌ NADH + H+ + 1,3-Bisphospho-D-glycerate | cytosol | 1.2.1.12, 1.2.1.59 | 1623_._16_._peg_._173 | -
rxn01100_c: ATP:3-phospho-D-glycerate 1-phosphotransferase | ATP + 3-Phosphoglycerate ⇌ ADP + 1,3-Bisphospho-D-glycerate | cytosol | 2.7.2.3 | 1623_._16_._peg_._174 | -
rxn01216_c: 3-phospho-D-glycerate 1,2-phosphomutase | H+ + 1,3-Bisphospho-D-glycerate ⇌ DPG | cytosol | 5.4.2.1, 5.4.2.4 | 1623_._16_._peg_._508 | -
rxn00305_c: GTP:oxaloacetate carboxy-lyase (adding GTP;phosphoenolpyruvate-forming) | Oxaloacetate + GTP → CO2 + GDP + Phosphoenolpyruvate | cytosol | 4.1.1.32 | 1623_._16_._peg_._806 | -
rxn00499_c: (S)-Lactate:NAD+ oxidoreductase | NAD + L-Lactate ⇌ NADH + Pyruvate + H+ | cytosol | 1.1.1.27 | (1623_._16_._peg_._1106 or 1623_._16_._peg_._271) or (1623_._16_._peg_._1106 or 1623_._16_._peg_._271) | -
rxn00747_c: D-glyceraldehyde-3-phosphate aldose-ketose-isomerase | Glyceraldehyde3-phosphate ⇌ Glycerone-phosphate | cytosol | 5.3.1.1 | 1623_._16_._peg_._175 | -
rxn03481_c: Arbutin 6-phosphate glucohydrolase | H2O + Arbutin-6P → Quinol + beta-D-Glucose 6-phosphate | cytosol | 3.2.1.86 | (1623_._16_._peg_._903 or 1623_._16_._peg_._909 or 1623_._16_._peg_._955) or (1623_._16_._peg_._903 or 1623_._16_._peg_._909 or 1623_._16_._peg_._955) | -
rxn01106_c: 2-Phospho-D-glycerate 2,3-phosphomutase | 2-Phospho-D-glycerate ⇌ 3-Phosphoglycerate | cytosol | 5.4.2.1, 5.4.2.11, 5.4.2.12 | 1623_._16_._peg_._1737 or 1623_._16_._peg_._1747 or 1623_._16_._peg_._1820 or 1623_._16_._peg_._548 or 1623_._16_._peg_._67 | -
rxn00543_c: Ethanol:NAD+ oxidoreductase | NAD + Ethanol ⇌ NADH + H+ + Acetaldehyde | cytosol | 1.1.1.1, 1.1.1.71 | (1623_._16_._peg_._1067 or 1623_._16_._peg_._1715 or 1623_._16_._peg_._586) or (1623_._16_._peg_._1067 or 1623_._16_._peg_._1715 or 1623_._16_._peg_._586) | -
rxn00704_c: alpha-D-Glucose 1-phosphate 1,6-phosphomutase | Glucose-1-phosphate ⇌ D-glucose-6-phosphate | cytosol | 5.4.2.2, 5.4.2.5 | 1623_._16_._peg_._358 | -
rxn01171_c: D-glucose 1-epimerase | D-Glucose ⇌ beta-D-Glucose | cytosol | 5.1.3.3 | 1623_._16_._peg_._1743 | -

Genes: 1623_._16_._peg_._1968, 1623_._16_._peg_._806, 1623_._16_._peg_._1000, 1623_._16_._peg_._903, 1623_._16_._peg_._909, 1623_._16_._peg_._955, 1623_._16_._peg_._173, 1623_._16_._peg_._646, 1623_._16_._peg_._1106, 1623_._16_._peg_._271, 1623_._16_._peg_._175, 1623_._16_._peg_._793, 1623_._16_._peg_._174, 1623_._16_._peg_._1737, 1623_._16_._peg_._1747, 1623_._16_._peg_._1820, 1623_._16_._peg_._548, 1623_._16_._peg_._67, 1623_._16_._peg_._1067, 1623_._16_._peg_._1715, 1623_._16_._peg_._586, 1623_._16_._peg_._176, 1623_._16_._peg_._508, 1623_._16_._peg_._358, 1623_._16_._peg_._1743